Oxidative Phosphorylation in endosymbiont of Acanthamoeba sp. UWC8
Subsystem of KBase model GCF_000730245.1, a genome-scale metabolic model of endosymbiont of Acanthamoeba sp. UWC8. It holds 5 reactions and 8 genes.
The model file names no subsystems; reactions are grouped by the subsystem or pathway that their identifiers have in BiGG, VMH, KEGG or MetaCyc, so a group may be only a fragment of its pathway.

1. hydrogenase (ubiquinone-8: 2 protons) (rxn10118_c0), EC 1.18.99.1
   2 H+ [cytosol] + H2 [cytosol] + Ubiquinone-8 [cytosol] => 2 H+ [extracellular space] + Ubiquinol-8 [cytosol]
   Genes: I862_RS04830

2. succinate dehyrdogenase (rxn10126_c0)
   FADH2 + Ubiquinone-8 => FAD + H+ + Ubiquinol-8  (cytosol)
   Genes: (I862_RS03735 and I862_RS03115) or I862_RS03125

3. quinone reductase (rxn08976_c0), EC 1.6.5.2, 1.6.5.3
   NADH + H+ + 2-Demethylmenaquinone 8 => NAD + 2-Demethylmenaquinol 8  (cytosol)
   Genes: I862_RS06695

4. NADH dehydrogenase (menaquinone-8 & 0 protons) (rxn08971_c0), EC 1.6.5.3
   NADH + H+ + Menaquinone 8 => NAD + Menaquinol 8  (cytosol)
   Genes: I862_RS06695

5. cytochrome oxidase bd (menaquinol-8: 2 protons) (rxn10806_c0)
   0.5 O2 [cytosol] + 2 H+ [cytosol] + Menaquinol 8 [cytosol] => H2O [cytosol] + 2 H+ [extracellular space] + Menaquinone 8 [cytosol]
   Genes: I862_RS00825 or I862_RS04830 or I862_RS00830 or I862_RS04825 or I862_RS03125